3,8-divinyl-chlorophyllide a biosynthesis I (aerobic, light-dependent) in Hyphomicrobium nitrativorans
Subsystem of Hyphomicrobium-nitrativorans (paromita98/RECONSTRUCTION-OF-GENOME-SCALE-METABOLIC-MODEL), a genome-scale metabolic model of Hyphomicrobium nitrativorans. It holds 7 reactions and 2 genes.

1. Uroporphyrinogen-III carboxy-lyase (rxn02288_c0), EC 4.1.1.37
   4 H+ + UroporphyrinogenIII -> 4 CO2 + CoproporphyrinogenIII  (cytosol)
   Genes: NC_022997_1_410316_411332
   KEGG R03197; MetaNetX MNXR105140

2. Coproporphyrinogen:oxygen oxidoreductase(decarboxylating) (rxn02303_c0), EC 1.3.3.3
   2 H+ + O2 + CoproporphyrinogenIII -> 2 CO2 + 2 H2O + ProtoporphyrinogenIX  (cytosol)
   Genes: NC_022997_1_3099702_3100574
   KEGG R03220; MetaNetX MNXR96880

3. Protoporphyrinogen-IX:oxygen oxidoreductase (rxn02304_c0), EC 1.3.3.4
   3 O2 + 2 ProtoporphyrinogenIX -> 6 H2O + 2 Protoporphyrin  (cytosol)

4. protoporphyrinogen oxidase (aerobic) (rxn09179_c0), EC 1.3.3.4
   1.5 O2 + ProtoporphyrinogenIX -> 3 H2O + Protoporphyrin  (cytosol)

5. protoporphyrinogen oxidase (anaerobic) (rxn09180_c0), EC 1.3.3.4
   3 Fumarate + ProtoporphyrinogenIX -> 3 Succinate + Protoporphyrin  (cytosol)

6. coproporphyrinogen oxidase (rxn12220_c0), EC 1.3.3.3
   2 H+ + 2 O2 + CoproporphyrinogenIII -> 2 CO2 + 2 H2O2 + ProtoporphyrinogenIX  (cytosol)
   Genes: NC_022997_1_3099702_3100574

7. Uroporphyrinogen I carboxy-lyase (rxn03384_c0), EC 4.1.1.37
   4 H+ + UroporphyrinogenI -> 4 CO2 + CoproporphyrinogenI  (cytosol)
   Genes: NC_022997_1_410316_411332
   KEGG R04972; MetaNetX MNXR105141

Genes: NC_022997_1_410316_411332, NC_022997_1_3099702_3100574